Metabolic pathways - Amycolatopsis sp. FBCC-B4732 (part 2 of 7)
KEGG pathway aprt01100
Organism: Amycolatopsis sp. FBCC-B4732 (Prokaryotes > Bacteria > Actinomycetota > Amycolatopsis)
Projected from a reference pathway through KEGG orthologs, so not all of it need apply to this organism.
Only part of this genome's gene assignments is listed here.

## UDP-MurNAc biosynthesis, Fru-6P => UDP-MurNAc (module M00995, complete in this genome)
(3) alpha-D-Glucosamine 1-phosphate <=> N-Acetyl-alpha-D-glucosamine 1-phosphate. Acetyl-CoA + alpha-D-Glucosamine 1-phosphate <=> CoA + N-Acetyl-alpha-D-glucosamine 1-phosphate (R05332, EC 2.3.1.157). Catalysed by bifunctional UDP-N-acetylglucosamine pyrophosphorylase / glucosamine-1-phosphate N-acetyltransferase: glmU (MUY14_42610).
(4) N-Acetyl-alpha-D-glucosamine 1-phosphate <=> UDP-N-acetyl-alpha-D-glucosamine. UTP + N-Acetyl-alpha-D-glucosamine 1-phosphate <=> Diphosphate + UDP-N-acetyl-alpha-D-glucosamine (R00416, EC 2.7.7.23). Catalysed by bifunctional UDP-N-acetylglucosamine pyrophosphorylase / glucosamine-1-phosphate N-acetyltransferase: glmU.
(5) UDP-N-acetyl-alpha-D-glucosamine <=> UDP-N-acetyl-3-(1-carboxyvinyl)-D-glucosamine. Phosphoenolpyruvate + UDP-N-acetyl-alpha-D-glucosamine <=> UDP-N-acetyl-3-(1-carboxyvinyl)-D-glucosamine + Orthophosphate (R00660, EC 2.5.1.7). Catalysed by UDP-N-acetylglucosamine 1-carboxyvinyltransferase: murA (MUY14_45355).
(6) UDP-N-acetyl-3-(1-carboxyvinyl)-D-glucosamine <=> UDP-N-acetylmuramate. UDP-N-acetylmuramate + NAD+ <=> UDP-N-acetyl-3-(1-carboxyvinyl)-D-glucosamine + NADH + H+ (R03191, EC 1.3.1.98). Catalysed by UDP-N-acetylmuramate dehydrogenase: MUY14_34340. Alternatively: UDP-N-acetylmuramate + NADP+ <=> UDP-N-acetyl-3-(1-carboxyvinyl)-D-glucosamine + NADPH + H+ (R03192, EC 1.3.1.98). Catalysed by UDP-N-acetylmuramate dehydrogenase: MUY14_34340.

## Heme biosynthesis, plants and bacteria, glutamate => heme (module M00121, complete in this genome)
(1) L-Glutamate <=> L-Glutamyl-tRNA(Glu). Reaction R05578.
(2) L-Glutamyl-tRNA(Glu) <=> (S)-4-Amino-5-oxopentanoate. Reaction R04109.
(3) (S)-4-Amino-5-oxopentanoate <=> 5-Aminolevulinate. 5-Aminolevulinate <=> (S)-4-Amino-5-oxopentanoate (R02272, EC 5.4.3.8). Catalysed by glutamate-1-semialdehyde 2,1-aminomutase: MUY14_33770.
(4) 5-Aminolevulinate <=> Porphobilinogen. 2 5-Aminolevulinate <=> Porphobilinogen + 2 H2O (R00036, EC 4.2.1.24). Catalysed by porphobilinogen synthase: hemB (MUY14_34175).
(5) Porphobilinogen <=> Hydroxymethylbilane. 4 Porphobilinogen + H2O <=> Hydroxymethylbilane + 4 Ammonia (R00084, EC 2.5.1.61). Catalysed by hydroxymethylbilane synthase: hemC (MUY14_34185).
(6) Hydroxymethylbilane <=> Uroporphyrinogen III. Hydroxymethylbilane <=> Uroporphyrinogen III + H2O (R03165, EC 4.2.1.75). Catalysed by uroporphyrinogen-III synthase: MUY14_31170, MUY14_31195.
(7) Uroporphyrinogen III <=> Coproporphyrinogen III. Uroporphyrinogen III <=> Coproporphyrinogen III + 4 CO2 (R03197, EC 4.1.1.37). Catalysed by uroporphyrinogen decarboxylase: hemE (MUY14_23155).
(8) Coproporphyrinogen III <=> Protoporphyrinogen IX. Reaction R03220 or R06895.
(9) Protoporphyrinogen IX <=> Protoporphyrin. Protoporphyrinogen IX + 3 Oxygen <=> Protoporphyrin + 3 Hydrogen peroxide (R03222, EC 1.3.3.4). Catalysed by protoporphyrinogen/coproporphyrinogen III oxidase: hemG (MUY14_23150).
(10) Protoporphyrin <=> Heme. Reaction R00310.

## C5 isoprenoid biosynthesis, non-mevalonate pathway (module M00096, complete in this genome)
(1) D-Glyceraldehyde 3-phosphate + Pyruvate <=> 1-Deoxy-D-xylulose 5-phosphate. Pyruvate + D-Glyceraldehyde 3-phosphate <=> 1-Deoxy-D-xylulose 5-phosphate + CO2 (R05636, EC 2.2.1.7). Catalysed by 1-deoxy-D-xylulose-5-phosphate synthase: dxs (MUY14_23285).
(2) 1-Deoxy-D-xylulose 5-phosphate <=> 2-C-Methyl-D-erythritol 4-phosphate. 2-C-Methyl-D-erythritol 4-phosphate + NADP+ <=> 1-Deoxy-D-xylulose 5-phosphate + NADPH + H+ (R05688, EC 1.1.1.267). Catalysed by 1-deoxy-D-xylulose-5-phosphate reductoisomerase: dxr (MUY14_26205).
(3) 2-C-Methyl-D-erythritol 4-phosphate <=> 4-(Cytidine 5'-diphospho)-2-C-methyl-D-erythritol. Reaction R05633.
(4) 4-(Cytidine 5'-diphospho)-2-C-methyl-D-erythritol <=> 2-Phospho-4-(cytidine 5'-diphospho)-2-C-methyl-D-erythritol. Reaction R05634.
(5) 2-Phospho-4-(cytidine 5'-diphospho)-2-C-methyl-D-erythritol <=> 2-C-Methyl-D-erythritol 2,4-cyclodiphosphate. 2-Phospho-4-(cytidine 5'-diphospho)-2-C-methyl-D-erythritol <=> 2-C-Methyl-D-erythritol 2,4-cyclodiphosphate + CMP (R05637, EC 4.6.1.12). Catalysed by 2-C-methyl-D-erythritol 2,4-cyclodiphosphate synthase: ispF (MUY14_40270).
(6) 2-C-Methyl-D-erythritol 2,4-cyclodiphosphate <=> 1-Hydroxy-2-methyl-2-butenyl 4-diphosphate. 2-C-Methyl-D-erythritol 2,4-cyclodiphosphate + 2 Reduced ferredoxin <=> 1-Hydroxy-2-methyl-2-butenyl 4-diphosphate + H2O + 2 Oxidized ferredoxin (R08689, EC 1.17.7.1). Catalysed by (E)-4-hydroxy-3-methylbut-2-enyl-diphosphate synthase: ispG (MUY14_26195). Alternatively: 1-Hydroxy-2-methyl-2-butenyl 4-diphosphate + H2O + Oxidized flavodoxin <=> 2-C-Methyl-D-erythritol 2,4-cyclodiphosphate + Reduced flavodoxin (R10859, EC 1.17.7.3). Catalysed by (E)-4-hydroxy-3-methylbut-2-enyl-diphosphate synthase: ispG.
(7) 1-Hydroxy-2-methyl-2-butenyl 4-diphosphate <=> Isopentenyl diphosphate. Reaction R05884.
(8) Isopentenyl diphosphate <=> Dimethylallyl diphosphate (R01123, EC 5.3.3.2). Catalysed by isopentenyl-diphosphate Delta-isomerase: idi (MUY14_38635).

## Ornithine-ammonia cycle (module M00978, complete in this genome)
(1) Ammonia <=> L-Glutamine. ATP + L-Glutamate + Ammonia <=> ADP + Orthophosphate + L-Glutamine (R00253, EC 6.3.1.2). Catalysed by glutamine synthetase: MUY14_22910, MUY14_23460, MUY14_24960, MUY14_27450, glnA (MUY14_30600), glnA (MUY14_30655).
(2) L-Glutamine <=> Carbamoyl phosphate. 2 ATP + L-Glutamine + HCO3- + H2O <=> 2 ADP + Orthophosphate + L-Glutamate + Carbamoyl phosphate (R00575, EC 6.3.5.5). Catalysed by carbamoyl-phosphate synthase large subunit: carB (MUY14_22625); carbamoyl-phosphate synthase small subunit: carA (MUY14_22640).
(3) Carbamoyl phosphate <=> L-Citrulline. Carbamoyl phosphate + L-Ornithine <=> Orthophosphate + L-Citrulline (R01398, EC 2.1.3.3). Catalysed by ornithine carbamoyltransferase: argF (MUY14_05690).
(4) L-Citrulline <=> N-(L-Arginino)succinate. ATP + L-Citrulline + L-Aspartate <=> AMP + Diphosphate + N-(L-Arginino)succinate (R01954, EC 6.3.4.5). Catalysed by argininosuccinate synthase: argG (MUY14_15280).
(5) N-(L-Arginino)succinate <=> L-Arginine. N-(L-Arginino)succinate <=> Fumarate + L-Arginine (R01086, EC 4.3.2.1). Catalysed by argininosuccinate lyase: argH (MUY14_05705), MUY14_15675.
(6) L-Arginine <=> CO2 + Ammonia. L-Arginine + 2 H2O <=> L-Ornithine + CO2 + 2 Ammonia (R13308, EC 3.5.3.27). Catalysed by arginine dihydrolase: MUY14_33855.

## Guanine ribonucleotide biosynthesis, IMP => GDP,GTP (module M00050, complete in this genome)
(1) IMP <=> Xanthosine 5'-phosphate. IMP + NAD+ + H2O <=> Xanthosine 5'-phosphate + NADH + H+ (R01130, EC 1.1.1.205). Catalysed by IMP dehydrogenase: guaB (MUY14_09000), MUY14_32955, guaB (MUY14_32970).
(2) Xanthosine 5'-phosphate <=> GMP. ATP + Xanthosine 5'-phosphate + Ammonia <=> AMP + Diphosphate + GMP (R01230, EC 6.3.5.2). Catalysed by GMP synthase (glutamine-hydrolysing): guaA (MUY14_32905). Alternatively: ATP + Xanthosine 5'-phosphate + L-Glutamine + H2O <=> AMP + Diphosphate + GMP + L-Glutamate (R01231, EC 6.3.5.2). Catalysed by GMP synthase (glutamine-hydrolysing): guaA.
(3) GMP <=> GDP. ATP + GMP <=> ADP + GDP (R00332, EC 2.7.4.8). Catalysed by guanylate kinase: gmk (MUY14_22610).
(4) GDP <=> GTP. ATP + GDP <=> ADP + GTP (R00330, EC 2.7.4.6). Catalysed by nucleoside-diphosphate kinase: ndk (MUY14_03390).

## Pyrimidine ribonucleotide biosynthesis, UMP => UDP/UTP,CDP/CTP (module M00052, complete in this genome)
(1) UMP <=> UDP. ATP + UMP <=> ADP + UDP (R00158, EC 2.7.4.22). Catalysed by uridylate kinase: pyrH (MUY14_26620).
(2) UDP <=> UTP. ATP + UDP <=> ADP + UTP (R00156, EC 2.7.4.6). Catalysed by nucleoside-diphosphate kinase: ndk.
(3) UTP <=> CTP. ATP + UTP + Ammonia <=> ADP + Orthophosphate + CTP (R00571, EC 6.3.4.2). Catalysed by CTP synthase: MUY14_05820. Alternatively: ATP + UTP + L-Glutamine + H2O <=> ADP + Orthophosphate + CTP + L-Glutamate (R00573, EC 6.3.4.2). Catalysed by CTP synthase: MUY14_05820.
(4) CTP <=> CDP. ATP + CDP <=> ADP + CTP (R00570, EC 2.7.4.6). Catalysed by nucleoside-diphosphate kinase: ndk.

## Ectoine biosynthesis, aspartate => ectoine (module M00033, complete in this genome)
(1) L-Aspartate <=> 4-Phospho-L-aspartate. Reaction R00480 (MUY14_39310), as in step 1 of module M00017.
(2) 4-Phospho-L-aspartate <=> L-Aspartate 4-semialdehyde. Reaction R02291 (MUY14_39315), as in step 2 of module M00017.
(3) L-Aspartate 4-semialdehyde <=> L-2,4-Diaminobutanoate. L-Glutamate + L-Aspartate 4-semialdehyde <=> 2-Oxoglutarate + L-2,4-Diaminobutanoate (R06977, EC 2.6.1.76). Catalysed by diaminobutyrate-2-oxoglutarate transaminase: ectB (MUY14_40725).
(4) L-2,4-Diaminobutanoate <=> N(gamma)-Acetyldiaminobutyrate. L-2,4-Diaminobutanoate + Acetyl-CoA <=> N(gamma)-Acetyldiaminobutyrate + CoA (R06978, EC 2.3.1.178). Catalysed by L-2,4-diaminobutyric acid acetyltransferase: ectA (MUY14_40720).
(5) N(gamma)-Acetyldiaminobutyrate <=> Ectoine. N(gamma)-Acetyldiaminobutyrate <=> H2O + Ectoine (R06979, EC 4.2.1.108). Catalysed by L-ectoine synthase: MUY14_40730.

## Pentose phosphate pathway, oxidative phase, glucose-6P => ribulose-5P (module M00006, complete in this genome)
(1) beta-D-Glucose 6-phosphate <=> D-Glucono-1,5-lactone 6-phosphate. beta-D-Glucose 6-phosphate + NADP+ <=> D-Glucono-1,5-lactone 6-phosphate + NADPH + H+ (R02736, EC 1.1.1.363, 1.1.1.49). Catalysed by glucose-6-phosphate 1-dehydrogenase: MUY14_07725, zwf (MUY14_22195). Alternatively: beta-D-Glucose 6-phosphate + NAD+ <=> D-Glucono-1,5-lactone 6-phosphate + NADH + H+ (R10907, EC 1.1.1.363). Catalysed by glucose-6-phosphate 1-dehydrogenase: MUY14_07725, zwf.
(2) D-Glucono-1,5-lactone 6-phosphate <=> 6-Phospho-D-gluconate. D-Glucono-1,5-lactone 6-phosphate + H2O <=> 6-Phospho-D-gluconate (R02035, EC 3.1.1.31). Catalysed by 6-phosphogluconolactonase: pgl (MUY14_22205).
(3) 6-Phospho-D-gluconate <=> D-Ribulose 5-phosphate. 6-Phospho-D-gluconate + NADP+ <=> D-Ribulose 5-phosphate + CO2 + NADPH + H+ (R01528, EC 1.1.1.44). Catalysed by 6-phosphogluconate dehydrogenase: gndA (MUY14_34625), gnd (MUY14_36700). Alternatively: 6-Phospho-D-gluconate + NAD+ <=> D-Ribulose 5-phosphate + CO2 + NADH + H+ (R10221, EC 1.1.1.343). Catalysed by 6-phosphogluconate dehydrogenase: gndA, gnd.

## NAD biosynthesis, aspartate => quinolinate => NAD (module M00115, complete in this genome)
(1) L-Aspartate <=> Iminoaspartate. L-Aspartate + Oxygen <=> Iminoaspartate + Hydrogen peroxide (R00481, EC 1.4.3.16). Catalysed by L-aspartate oxidase: MUY14_25330.
(2) Iminoaspartate <=> Quinolinate. Quinolinate + 2 H2O + Orthophosphate <=> Iminoaspartate + Glycerone phosphate (R04292, EC 2.5.1.72). Catalysed by quinolinate synthase: nadA (MUY14_25335).
(3) Quinolinate <=> Nicotinate D-ribonucleotide. Nicotinate D-ribonucleotide + Diphosphate + CO2 <=> Quinolinate + 5-Phospho-alpha-D-ribose 1-diphosphate (R03348, EC 2.4.2.19). Catalysed by nicotinate-nucleotide pyrophosphorylase (carboxylating): nadC (MUY14_25325).
(4) Nicotinate D-ribonucleotide <=> Deamino-NAD+. ATP + Nicotinate D-ribonucleotide <=> Diphosphate + Deamino-NAD+ (R03005, EC 2.7.7.18). Catalysed by nicotinate-nucleotide adenylyltransferase: nadD (MUY14_03475).
(5) Deamino-NAD+ <=> NAD+. ATP + Deamino-NAD+ + L-Glutamine + H2O <=> AMP + Diphosphate + NAD+ + L-Glutamate (R00257, EC 6.3.5.1). Catalysed by NAD+ synthase (glutamine-hydrolysing): MUY14_30685.

## Biotin biosynthesis, pimeloyl-ACP/CoA => biotin (module M00123, complete in this genome)
(1) Pimeloyl-[acyl-carrier protein] <=> 8-Amino-7-oxononanoate. Pimeloyl-[acyl-carrier protein] + L-Alanine <=> 8-Amino-7-oxononanoate + Acyl-carrier protein + CO2 (R10124, EC 2.3.1.47). Catalysed by 8-amino-7-oxononanoate synthase: MUY14_26095.
(2) New starting compound: Pimeloyl-CoA <=> 8-Amino-7-oxononanoate. Pimeloyl-CoA + L-Alanine <=> 8-Amino-7-oxononanoate + CoA + CO2 (R03210, EC 2.3.1.47). Catalysed by 8-amino-7-oxononanoate synthase: MUY14_26095.
(3) 8-Amino-7-oxononanoate <=> 7,8-Diaminononanoate. S-Adenosyl-L-methionine + 8-Amino-7-oxononanoate <=> S-Adenosyl-4-methylthio-2-oxobutanoate + 7,8-Diaminononanoate (R03231, EC 2.6.1.62). Catalysed by adenosylmethionine---8-amino-7-oxononanoate aminotransferase: MUY14_25385.
(4) 7,8-Diaminononanoate <=> Dethiobiotin. ATP + 7,8-Diaminononanoate + CO2 <=> ADP + Orthophosphate + Dethiobiotin (R03182, EC 6.3.3.3). Catalysed by dethiobiotin synthetase: bioD (MUY14_25370).
(5) Dethiobiotin <=> Biotin. Dethiobiotin + Sulfur donor + 2 S-Adenosyl-L-methionine + 2 e- + 2 H+ <=> Biotin + 2 L-Methionine + 2 5'-Deoxyadenosine (R01078, EC 2.8.1.6). Catalysed by biotin synthase: bioB (MUY14_25365).

## Pyrimidine deoxyribonucleotide biosynthesis, UDP => dTTP (module M00938, complete in this genome)
(1) UDP <=> dUDP. Reaction R02018.
(2) dUDP <=> dUTP. ATP + dUDP <=> ADP + dUTP (R02331, EC 2.7.4.6). Catalysed by nucleoside-diphosphate kinase: ndk.
(3) dUTP <=> dUMP. dUTP + H2O <=> dUMP + Diphosphate (R02100, EC 3.6.1.23). Catalysed by dUTP diphosphatase: dut (MUY14_23340).
(4) dUMP <=> dTMP. 5,10-Methylenetetrahydrofolate + dUMP + NADPH + H+ <=> Tetrahydrofolate + dTMP + NADP+ (R06613, EC 2.1.1.148). Catalysed by thymidylate synthase (FAD): thyX (MUY14_04615).
(5) dTMP <=> dTDP. ATP + dTMP <=> ADP + dTDP (R02094, EC 2.7.4.9). Catalysed by dTMP kinase: tmk (MUY14_06960), MUY14_21410, tmk (MUY14_42990).
(6) dTDP <=> dTTP. ATP + dTDP <=> ADP + dTTP (R02093, EC 2.7.4.6). Catalysed by nucleoside-diphosphate kinase: ndk.

## GDP-D-Rha4N biosynthesis, Fru-6P => GDP-D-Rha4N (module M01006, complete in this genome)
(1) D-Fructose 6-phosphate <=> D-Mannose 6-phosphate. D-Mannose 6-phosphate <=> D-Fructose 6-phosphate (R00772, EC 5.3.1.8). Catalysed by mannose-6-phosphate isomerase: MUY14_28540, manA (MUY14_44225).
(2) D-Mannose 6-phosphate <=> D-Mannose 1-phosphate (R01818, EC 5.4.2.8). Catalysed by phosphomannomutase: MUY14_32260, MUY14_44210.
(3) D-Mannose 1-phosphate <=> GDP-mannose. GTP + D-Mannose 1-phosphate <=> Diphosphate + GDP-mannose (R00885, EC 2.7.7.13). Catalysed by mannose-1-phosphate guanylyltransferase: MUY14_31715.
(4) GDP-mannose <=> GDP-4-dehydro-6-deoxy-D-mannose. GDP-mannose <=> GDP-4-dehydro-6-deoxy-D-mannose + H2O (R00888, EC 4.2.1.47). Catalysed by GDPmannose 4,6-dehydratase: MUY14_02715, MUY14_20865.
(5) GDP-4-dehydro-6-deoxy-D-mannose <=> GDP-4-amino-4,6-dideoxy-alpha-D-mannose. GDP-4-amino-4,6-dideoxy-alpha-D-mannose + 2-Oxoglutarate <=> GDP-4-dehydro-6-deoxy-D-mannose + L-Glutamate (R10460, EC 2.6.1.102). Catalysed by perosamine synthetase: MUY14_02725, MUY14_20870, MUY14_35605.

## Ornithine biosynthesis, glutamate => ornithine (module M00028, complete in this genome)
(1) L-Glutamate <=> N-Acetyl-L-glutamate. Acetyl-CoA + L-Glutamate <=> CoA + N-Acetyl-L-glutamate (R00259, EC 2.3.1.1). Catalysed by glutamate N-acetyltransferase / amino-acid N-acetyltransferase: argJ (MUY14_05675).
(2) N-Acetyl-L-glutamate <=> N-Acetyl-L-glutamate 5-phosphate. ATP + N-Acetyl-L-glutamate <=> ADP + N-Acetyl-L-glutamate 5-phosphate (R02649, EC 2.7.2.8). Catalysed by acetylglutamate kinase: argB (MUY14_05680).
(3) N-Acetyl-L-glutamate 5-phosphate <=> N-Acetyl-L-glutamate 5-semialdehyde. N-Acetyl-L-glutamate 5-semialdehyde + Orthophosphate + NADP+ <=> N-Acetyl-L-glutamate 5-phosphate + NADPH + H+ (R03443, EC 1.2.1.38). Catalysed by N-acetyl-gamma-glutamyl-phosphate reductase: argC (MUY14_05670).
(4) N-Acetyl-L-glutamate 5-semialdehyde <=> N-Acetylornithine. Reaction R02283.
(5) N-Acetylornithine <=> L-Ornithine. N-Acetylornithine + L-Glutamate <=> L-Ornithine + N-Acetyl-L-glutamate (R02282, EC 2.3.1.35). Catalysed by glutamate N-acetyltransferase / amino-acid N-acetyltransferase: argJ.

## Methionine degradation (module M00035, complete in this genome)
(1) L-Methionine <=> S-Adenosyl-L-methionine. Orthophosphate + Diphosphate + S-Adenosyl-L-methionine <=> ATP + L-Methionine + H2O (R00177, EC 2.5.1.6). Catalysed by S-adenosylmethionine synthetase: metK (MUY14_22595).
(2) S-Adenosyl-L-methionine <=> S-Adenosyl-L-homocysteine. S-Adenosyl-L-methionine + DNA cytosine <=> S-Adenosyl-L-homocysteine + 5-Methylcytosine in DNA (R04858, EC 2.1.1.37). Catalysed by DNA (cytosine-5)-methyltransferase 1: dcm (MUY14_37425).
(3) S-Adenosyl-L-homocysteine <=> L-Homocysteine. S-Adenosyl-L-homocysteine + H2O <=> Adenosine + L-Homocysteine (R00192, EC 3.13.2.1). Catalysed by adenosylhomocysteinase: ahcY (MUY14_16470), ahcY (MUY14_44255).
(4) L-Serine + L-Homocysteine <=> L-Cystathionine. L-Serine + L-Homocysteine <=> L-Cystathionine + H2O (R01290, EC 4.2.1.22). Catalysed by cystathionine beta-synthase: MUY14_43675.

## Pentose phosphate pathway, non-oxidative phase, fructose-6P => ribose-5P (module M00007, complete in this genome)
(1) D-Fructose 6-phosphate + D-Glyceraldehyde 3-phosphate <=> D-Erythrose 4-phosphate + D-Xylulose 5-phosphate (R01067, EC 2.2.1.1). Catalysed by transketolase: tkt (MUY14_22180).
(2) D-Erythrose 4-phosphate + D-Fructose 6-phosphate <=> Sedoheptulose 7-phosphate + D-Glyceraldehyde 3-phosphate. Sedoheptulose 7-phosphate + D-Glyceraldehyde 3-phosphate <=> D-Erythrose 4-phosphate + D-Fructose 6-phosphate (R08575, EC 2.2.1.2). Catalysed by transaldolase: tal (MUY14_22185).
(3) Sedoheptulose 7-phosphate + D-Glyceraldehyde 3-phosphate <=> D-Ribose 5-phosphate + D-Xylulose 5-phosphate (R01641, EC 2.2.1.1). Catalysed by transketolase: tkt.
(4) D-Xylulose 5-phosphate <=> D-Ribulose 5-phosphate. D-Ribulose 5-phosphate <=> D-Xylulose 5-phosphate (R01529, EC 5.1.3.1). Catalysed by ribulose-phosphate 3-epimerase: rpe (MUY14_22380).
(5) D-Ribulose 5-phosphate <=> D-Ribose 5-phosphate. Reaction R01056.

## Entner-Doudoroff pathway, glucose-6P => glyceraldehyde-3P + pyruvate (module M00008, complete in this genome)
(1) beta-D-Glucose 6-phosphate <=> D-Glucono-1,5-lactone 6-phosphate. Reaction R02736 (MUY14_07725, zwf), as in step 1 of module M00006.
(2) D-Glucono-1,5-lactone 6-phosphate <=> 6-Phospho-D-gluconate. Reaction R02035 (pgl), as in step 2 of module M00006.
(3) 6-Phospho-D-gluconate <=> 2-Dehydro-3-deoxy-6-phospho-D-gluconate. 6-Phospho-D-gluconate <=> 2-Dehydro-3-deoxy-6-phospho-D-gluconate + H2O (R02036, EC 4.2.1.12). Catalysed by phosphogluconate dehydratase: edd (MUY14_24695).
(4) 2-Dehydro-3-deoxy-6-phospho-D-gluconate <=> D-Glyceraldehyde 3-phosphate + Pyruvate (R05605, EC 4.1.2.14). Catalysed by 2-dehydro-3-deoxyphosphogluconate aldolase / (4S)-4-hydroxy-2-oxoglutarate aldolase: MUY14_45615.

## Glycine cleavage system (module M00621, complete in this genome)
(1) Glycine + Lipoylprotein <=> [Protein]-S8-aminomethyldihydrolipoyllysine + CO2 (R03425, EC 1.4.4.2). Catalysed by glycine cleavage system P protein (glycine dehydrogenase): gcvP (MUY14_12675), gcvP (MUY14_27420).
(2) [Protein]-S8-aminomethyldihydrolipoyllysine + Tetrahydrofolate <=> Dihydrolipoylprotein + 5,10-Methylenetetrahydrofolate + Ammonia (R04125, EC 2.1.2.10). Catalysed by glycine cleavage system T protein (aminomethyltransferase): gcvT (MUY14_27415).
(3) Dihydrolipoylprotein <=> Lipoylprotein. Dihydrolipoylprotein + NAD+ <=> Lipoylprotein + NADH + H+ (R03815, EC 1.8.1.4). Catalysed by dihydrolipoyl dehydrogenase: lpdA.
(4) From the substrate of step 2: Glycine + Tetrahydrofolate <=> Ammonia + 5,10-Methylenetetrahydrofolate. Glycine + Tetrahydrofolate + NAD+ <=> 5,10-Methylenetetrahydrofolate + Ammonia + CO2 + NADH + H+ (R01221, EC 1.4.1.27). Catalysed by glycine cleavage system P protein (glycine dehydrogenase): gcvP; dihydrolipoyl dehydrogenase: lpdA; glycine cleavage system T protein (aminomethyltransferase): gcvT; glycine cleavage system H protein: gcvH (MUY14_12635), gcvH (MUY14_27410).

## dTDP-L-Rha biosynthesis, Glc-1P => dTDP-L-Rha (module M00793, complete in this genome)
(1) D-Glucose 1-phosphate <=> dTDP-glucose. dTTP + D-Glucose 1-phosphate <=> Diphosphate + dTDP-glucose (R02328, EC 2.7.7.24). Catalysed by glucose-1-phosphate thymidylyltransferase: rfbA (MUY14_22475), rfbA (MUY14_33700).
(2) dTDP-glucose <=> dTDP-4-oxo-6-deoxy-D-glucose. dTDP-glucose <=> dTDP-4-oxo-6-deoxy-D-glucose + H2O (R06513, EC 4.2.1.46). Catalysed by dTDP-glucose 4,6-dehydratase: rfbB (MUY14_02415), rfbB (MUY14_22485), rfbB (MUY14_31770).
(3) dTDP-4-oxo-6-deoxy-D-glucose <=> dTDP-4-dehydro-beta-L-rhamnose (R06514, EC 5.1.3.13). Catalysed by dTDP-4-dehydrorhamnose 3,5-epimerase: MUY14_33765.
(4) dTDP-4-dehydro-beta-L-rhamnose <=> dTDP-L-rhamnose. dTDP-L-rhamnose + NADP+ <=> dTDP-4-dehydro-beta-L-rhamnose + NADPH + H+ (R02777, EC 1.1.1.133). Catalysed by dTDP-4-dehydrorhamnose reductase: rfbD (MUY14_31765).

## Lipoic acid biosynthesis, plants and bacteria, octanoyl-ACP => dihydrolipoyl-E2/H (module M00881, complete in this genome)
(1) Octanoyl-[acp] <=> [Lipoyl-carrier protein E2]-N6-octanoyl-L-lysine. Octanoyl-[acp] + Lipoyl-carrier protein E2 <=> [Lipoyl-carrier protein E2]-N6-octanoyl-L-lysine + Acyl-carrier protein (R12427, EC 2.3.1.181). Catalysed by lipoyl(octanoyl) transferase: lipB (MUY14_25625).
(2) [Lipoyl-carrier protein E2]-N6-octanoyl-L-lysine <=> Enzyme N6-(dihydrolipoyl)lysine. [Lipoyl-carrier protein E2]-N6-octanoyl-L-lysine + [Fe-S] cluster scaffold protein carrying a [4Fe-4S]2+ cluster + 2 S-Adenosyl-L-methionine + 2 Reduced [2Fe-2S] ferredoxin + 8 H+ <=> Enzyme N6-(dihydrolipoyl)lysine + [Fe-S] cluster scaffold protein + 2 Hydrogen sulfide + 4 Fe2+ + 2 L-Methionine + 2 5'-Deoxyadenosine + 2 Oxidized [2Fe-2S] ferredoxin (R12423, EC 2.8.1.8). Catalysed by lipoyl synthase: lipA (MUY14_25650), lipA (MUY14_27400).
(3) From the substrate of step 1: Octanoyl-[acp] <=> [Glycine cleavage system H]-N6-octanoyl-L-lysine. Octanoyl-[acp] + Glycine cleavage system H <=> [Glycine cleavage system H]-N6-octanoyl-L-lysine + Acyl-carrier protein (R12428, EC 2.3.1.181). Catalysed by lipoyl(octanoyl) transferase: lipB.
(4) [Glycine cleavage system H]-N6-octanoyl-L-lysine <=> Dihydrolipoylprotein. [Glycine cleavage system H]-N6-octanoyl-L-lysine + [Fe-S] cluster scaffold protein carrying a [4Fe-4S]2+ cluster + 2 S-Adenosyl-L-methionine + 2 Reduced [2Fe-2S] ferredoxin + 8 H+ <=> Dihydrolipoylprotein + [Fe-S] cluster scaffold protein + 2 Hydrogen sulfide + 4 Fe2+ + 2 L-Methionine + 2 5'-Deoxyadenosine + 2 Oxidized [2Fe-2S] ferredoxin (R12424, EC 2.8.1.8). Catalysed by lipoyl synthase: lipA.

## Serine biosynthesis, glycerate-3P => serine (module M00020, complete in this genome)
(1) 3-Phospho-D-glycerate <=> 3-Phosphonooxypyruvate. 3-Phospho-D-glycerate + NAD+ <=> 3-Phosphonooxypyruvate + NADH + H+ (R01513, EC 1.1.1.95). Catalysed by D-3-phosphoglycerate dehydrogenase / 2-oxoglutarate reductase: serA (MUY14_27995).
(2) 3-Phosphonooxypyruvate <=> O-Phospho-L-serine. O-Phospho-L-serine + 2-Oxoglutarate <=> 3-Phosphonooxypyruvate + L-Glutamate (R04173, EC 2.6.1.52). Catalysed by phosphoserine aminotransferase: serC (MUY14_41470).
(3) O-Phospho-L-serine <=> L-Serine. O-Phospho-L-serine + H2O <=> L-Serine + Orthophosphate (R00582, EC 3.1.3.3). Catalysed by phosphoserine phosphatase: serB (MUY14_45575).

## C10-C20 isoprenoid biosynthesis, bacteria (module M00364, complete in this genome)
(1) Dimethylallyl diphosphate + Isopentenyl diphosphate <=> Geranyl diphosphate. Dimethylallyl diphosphate + Isopentenyl diphosphate <=> Diphosphate + Geranyl diphosphate (R01658, EC 2.5.1.1). Catalysed by geranylgeranyl diphosphate synthase, type I: MUY14_28975.
(2) Geranyl diphosphate + Isopentenyl diphosphate <=> trans,trans-Farnesyl diphosphate. Geranyl diphosphate + Isopentenyl diphosphate <=> Diphosphate + trans,trans-Farnesyl diphosphate (R02003, EC 2.5.1.10). Catalysed by geranylgeranyl diphosphate synthase, type I: MUY14_28975.
(3) trans,trans-Farnesyl diphosphate + Isopentenyl diphosphate <=> Geranylgeranyl diphosphate. trans,trans-Farnesyl diphosphate + Isopentenyl diphosphate <=> Diphosphate + Geranylgeranyl diphosphate (R02061, EC 2.5.1.29). Catalysed by geranylgeranyl diphosphate synthase, type I: MUY14_28975.

## Adenine ribonucleotide biosynthesis, IMP => ADP,ATP (module M00049, complete in this genome)
(1) IMP <=> N6-(1,2-Dicarboxyethyl)-AMP. Reaction R01135.
(2) N6-(1,2-Dicarboxyethyl)-AMP <=> AMP. N6-(1,2-Dicarboxyethyl)-AMP <=> Fumarate + AMP (R01083, EC 4.3.2.2). Catalysed by adenylosuccinate lyase: purB.
(3) AMP <=> ADP. ATP + AMP <=> 2 ADP (R00127, EC 2.7.4.3). Catalysed by adenylate kinase: MUY14_33290.
(4) ADP <=> ATP. ATP + NDP <=> ADP + Nucleoside triphosphate (R00331, EC 2.7.4.6). Catalysed by nucleoside-diphosphate kinase: ndk.

## Pantothenate biosynthesis, valine/L-aspartate => pantothenate (module M00119, complete in this genome)
(1) L-Valine <=> 3-Methyl-2-oxobutanoic acid. Reaction R01214 (MUY14_25565), as in step 5 of module M00019.
(2) 3-Methyl-2-oxobutanoic acid <=> 2-Dehydropantoate. 5,10-Methylenetetrahydrofolate + 3-Methyl-2-oxobutanoic acid + H2O <=> Tetrahydrofolate + 2-Dehydropantoate (R01226, EC 2.1.2.11). Catalysed by 3-methyl-2-oxobutanoate hydroxymethyltransferase: panB (MUY14_30725).
(3) 2-Dehydropantoate <=> (R)-Pantoate. Reaction R02472.
(4) New starting compound: L-Aspartate <=> beta-Alanine. Reaction R00489.
(5) (R)-Pantoate + beta-Alanine <=> Pantothenate. ATP + (R)-Pantoate + beta-Alanine <=> AMP + Diphosphate + Pantothenate (R02473, EC 6.3.2.1). Catalysed by pantoate--beta-alanine ligase: panC (MUY14_39975).

## Coenzyme A biosynthesis, pantothenate => CoA (module M00120, complete in this genome)
(1) Pantothenate <=> D-4'-Phosphopantothenate. ATP + Pantothenate <=> ADP + D-4'-Phosphopantothenate (R03018, EC 2.7.1.33). Catalysed by type I pantothenate kinase: coaA (MUY14_35745).
(2) D-4'-Phosphopantothenate <=> (R)-4'-Phosphopantothenoyl-L-cysteine. Reaction R04230 or R04231.
(3) (R)-4'-Phosphopantothenoyl-L-cysteine <=> Pantetheine 4'-phosphate. Reaction R03269.
(4) Pantetheine 4'-phosphate <=> Dephospho-CoA. ATP + Pantetheine 4'-phosphate <=> Diphosphate + Dephospho-CoA (R03035, EC 2.7.7.3). Catalysed by pantetheine-phosphate adenylyltransferase: coaD (MUY14_27530).
(5) Dephospho-CoA <=> CoA. ATP + Dephospho-CoA <=> ADP + CoA (R00130, EC 2.7.1.24). Catalysed by dephospho-CoA kinase: coaE (MUY14_05275).

## Propanoyl-CoA metabolism, propanoyl-CoA => succinyl-CoA (module M00741, complete in this genome)
(1) Propanoyl-CoA <=> (S)-Methylmalonyl-CoA. ATP + Propanoyl-CoA + HCO3- <=> ADP + Orthophosphate + (S)-Methylmalonyl-CoA (R01859, EC 6.4.1.3). Catalysed by propionyl-CoA carboxylase beta subunit: MUY14_18645; acetyl-CoA/propionyl-CoA/long-chain acyl-CoA carboxylase, biotin carboxylase, biotin carboxyl carrier protein: MUY14_32130; propionyl-CoA/long-chain acyl-CoA carboxylase carboxyl transferase subunit: MUY14_32075; acyl-CoA carboxylase epsilon subunit: MUY14_32080.
(2) (S)-Methylmalonyl-CoA <=> (R)-Methylmalonyl-CoA. (R)-Methylmalonyl-CoA <=> (S)-Methylmalonyl-CoA (R02765, EC 5.1.99.1). Catalysed by methylmalonyl-CoA/ethylmalonyl-CoA epimerase: mce (MUY14_28640).
(3) (R)-Methylmalonyl-CoA <=> Succinyl-CoA (R00833, EC 5.4.99.2). Catalysed by methylmalonyl-CoA mutase: scpA (MUY14_32220), MUY14_32225.

## Galactose degradation, Leloir pathway, galactose => alpha-D-glucose-1P (module M00632, complete in this genome)
(1) D-Galactose <=> alpha-D-Galactose. Reaction R10619.
(2) alpha-D-Galactose <=> alpha-D-Galactose 1-phosphate. ATP + alpha-D-Galactose <=> ADP + alpha-D-Galactose 1-phosphate (R01092, EC 2.7.1.6). Catalysed by galactokinase: galK (MUY14_24390).
(3) alpha-D-Galactose 1-phosphate + UDP-glucose <=> UDP-alpha-D-galactose + D-Glucose 1-phosphate. UDP-glucose + alpha-D-Galactose 1-phosphate <=> D-Glucose 1-phosphate + UDP-alpha-D-galactose (R00955, EC 2.7.7.12). Catalysed by UDPglucose--hexose-1-phosphate uridylyltransferase: galT (MUY14_42200).
(4) UDP-alpha-D-galactose <=> UDP-glucose. UDP-glucose <=> UDP-alpha-D-galactose (R00291, EC 5.1.3.2). Catalysed by UDP-glucose 4-epimerase: MUY14_12690, galE (MUY14_24395), MUY14_34235, MUY14_35650.

## Leucine biosynthesis, 2-oxoisovalerate => 2-oxoisocaproate (module M00432, complete in this genome)
(1) 3-Methyl-2-oxobutanoic acid + Acetyl-CoA <=> alpha-Isopropylmalate. alpha-Isopropylmalate + CoA <=> Acetyl-CoA + 3-Methyl-2-oxobutanoic acid + H2O (R01213, EC 2.3.3.13). Catalysed by 2-isopropylmalate synthase: cimA (MUY14_27980), leuA (MUY14_39290).
(2) alpha-Isopropylmalate => (2R,3S)-3-Isopropylmalate. alpha-Isopropylmalate <=> 2-Isopropylmaleate + H2O (R03968, EC 4.2.1.33). Catalysed by 3-isopropylmalate/(R)-2-methylmalate dehydratase large subunit: leuC (MUY14_27840); 3-isopropylmalate/(R)-2-methylmalate dehydratase small subunit: leuD (MUY14_27835). Then: (2R,3S)-3-Isopropylmalate <=> 2-Isopropylmaleate + H2O (R04001, EC 4.2.1.33). Catalysed by 3-isopropylmalate/(R)-2-methylmalate dehydratase large subunit: leuC; 3-isopropylmalate/(R)-2-methylmalate dehydratase small subunit: leuD.
(3) (2R,3S)-3-Isopropylmalate <=> 4-Methyl-2-oxopentanoate. Reaction R04426 then R01652.

## Pyruvate oxidation, pyruvate => acetyl-CoA (module M00307, complete in this genome)
(1) Pyruvate + Thiamin diphosphate => 2-(alpha-Hydroxyethyl)thiamine diphosphate. Pyruvate + Thiamin diphosphate <=> 2-(alpha-Hydroxyethyl)thiamine diphosphate + CO2 (R00014, EC 1.2.4.1, 2.2.1.6). Catalysed by pyruvate dehydrogenase E1 component: aceE (MUY14_25850), MUY14_26580; acetolactate synthase I/II/III large subunit: MUY14_45020; acetolactate synthase I/III small subunit: ilvN.
(2) 2-(alpha-Hydroxyethyl)thiamine diphosphate + Enzyme N6-(lipoyl)lysine <=> [Dihydrolipoyllysine-residue acetyltransferase] S-acetyldihydrolipoyllysine + Thiamin diphosphate (R03270, EC 1.2.4.1). Catalysed by pyruvate dehydrogenase E1 component: aceE, MUY14_26580.
(3) [Dihydrolipoyllysine-residue acetyltransferase] S-acetyldihydrolipoyllysine => Acetyl-CoA + Enzyme N6-(dihydrolipoyl)lysine. Acetyl-CoA + Enzyme N6-(dihydrolipoyl)lysine <=> CoA + [Dihydrolipoyllysine-residue acetyltransferase] S-acetyldihydrolipoyllysine (R02569, EC 2.3.1.12). Catalysed by pyruvate dehydrogenase E2 component (dihydrolipoyllysine-residue acetyltransferase): sucB (MUY14_25610).
- Alternative to steps 1-3: Pyruvate <=> Acetyl-CoA. Pyruvate + CoA + NAD+ <=> Acetyl-CoA + CO2 + NADH + H+ (R00209, EC 1.2.1.104). Catalysed by pyruvate dehydrogenase E1 component: aceE, MUY14_26580; dihydrolipoyl dehydrogenase: lpdA; pyruvate dehydrogenase E2 component (dihydrolipoyllysine-residue acetyltransferase): sucB. Alternatively: 2 Reduced ferredoxin + Acetyl-CoA + CO2 + 2 H+ <=> 2 Oxidized ferredoxin + Pyruvate + CoA (R01196, EC 1.2.7.1, 1.2.7.11). Catalysed by pyruvate ferredoxin oxidoreductase alpha subunit: MUY14_08240; pyruvate ferredoxin oxidoreductase beta subunit: MUY14_08245; pyruvate ferredoxin oxidoreductase gamma subunit: MUY14_08235; 2-oxoglutarate/2-oxoacid ferredoxin oxidoreductase subunit alpha: MUY14_33875; 2-oxoglutarate/2-oxoacid ferredoxin oxidoreductase subunit beta: MUY14_33880.
(4) Enzyme N6-(dihydrolipoyl)lysine <=> Enzyme N6-(lipoyl)lysine. Reaction R07618 (lpdA), as in step 6 of module M00009.

## Glycogen biosynthesis, glucose-1P => glycogen/starch (module M00854, complete in this genome)
(1) D-Glucose 1-phosphate <=> UDP-glucose. UTP + D-Glucose 1-phosphate <=> Diphosphate + UDP-glucose (R00289, EC 2.7.7.9). Catalysed by UTP--glucose-1-phosphate uridylyltransferase: MUY14_42295.
(2) UDP-glucose <=> Amylose. Reaction R00292.
(3) From the substrate of step 1: D-Glucose 1-phosphate <=> ADP-glucose. ATP + D-Glucose 1-phosphate <=> Diphosphate + ADP-glucose (R00948, EC 2.7.7.27). Catalysed by glucose-1-phosphate adenylyltransferase: glgC (MUY14_15080).
(4) ADP-glucose <=> Amylose. Reaction R02421.
(5) Amylose <=> Starch (R02110, EC 2.4.1.18). Catalysed by 1,4-alpha-glucan branching enzyme: glgB (MUY14_23385); 1,4-alpha-glucan branching enzyme: MUY14_28225.

## Proline metabolism (module M00972, complete in this genome)
(1) L-Ornithine <=> L-Glutamate 5-semialdehyde. L-Ornithine + 2-Oxoglutarate <=> L-Glutamate 5-semialdehyde + L-Glutamate (R00667, EC 2.6.1.13). Catalysed by ornithine--oxo-acid transaminase: rocD (MUY14_22960).
(2) L-Glutamate 5-semialdehyde <=> (S)-1-Pyrroline-5-carboxylate. L-Glutamate 5-semialdehyde <=> (S)-1-Pyrroline-5-carboxylate + H2O (R03314). Non-enzymatic.
(3) (S)-1-Pyrroline-5-carboxylate <=> L-Proline. L-Proline + NAD+ <=> (S)-1-Pyrroline-5-carboxylate + NADH + H+ (R01248, EC 1.5.1.2). Catalysed by pyrroline-5-carboxylate reductase: proC (MUY14_34260). Alternatively: L-Proline + NADP+ <=> (S)-1-Pyrroline-5-carboxylate + NADPH + H+ (R01251, EC 1.5.1.2). Catalysed by pyrroline-5-carboxylate reductase: proC.
(4) L-Proline <=> (S)-1-Pyrroline-5-carboxylate. Reaction R01253.

## Assimilatory sulfate reduction, sulfate => H2S (module M00176, complete in this genome)
(1) Sulfate <=> Adenylyl sulfate. ATP + Sulfate <=> Diphosphate + Adenylyl sulfate (R00529, EC 2.7.7.4). Catalysed by bifunctional enzyme CysN/CysC: cysC (MUY14_22030); sulfate adenylyltransferase subunit 1: MUY14_03640; sulfate adenylyltransferase subunit 2: cysD (MUY14_03645), cysD (MUY14_22025).
(2) Adenylyl sulfate <=> 3'-Phosphoadenylyl sulfate. ATP + Adenylyl sulfate <=> ADP + 3'-Phosphoadenylyl sulfate (R00509, EC 2.7.1.25). Catalysed by bifunctional enzyme CysN/CysC: cysC.
(3) 3'-Phosphoadenylyl sulfate <=> Sulfite. Reaction R02021.
